Pathway: Metabolic pathways - Zeus faber (John dory) (part 4 of 4)
KEGG pathway zfa01100
Organism: Zeus faber (John dory) (Eukaryotes > Animals > Fishes > Zeiformes)
The steps and any description are KEGG's general ones. This genome's genes are matched to them by orthology.
Only part of this genome's gene assignments is listed here.

Further reactions
  4-Aminobutyraldehyde <=> 4-Aminobutanoate. 4-Aminobutyraldehyde + NADP+ + H2O <=> 4-Aminobutanoate + NADPH + H+ (R01986, EC 1.2.1.3). Catalysed by aldehyde dehydrogenase family 9 member A1: aldh9a1a.1, aldh9a1b.
  4-Aminobutyraldehyde <=> 4-Aminobutanoate. 4-Aminobutyraldehyde + NAD+ + H2O <=> 4-Aminobutanoate + NADH + H+ (R02549, EC 1.2.1.3). Catalysed by aldehyde dehydrogenase family 9 member A1: aldh9a1a.1, aldh9a1b.
  N-Methylputrescine <=> 1-Methylpyrrolinium. N-Methylputrescine + Oxygen + H+ <=> 1-Methylpyrrolinium + Hydrogen peroxide + Ammonia (R04027, EC 1.4.3.21). Catalysed by primary-amine oxidase: LOC307236392, LOC307236947.
  L-Adrenaline <=> L-Metanephrine. S-Adenosyl-L-methionine + L-Adrenaline <=> S-Adenosyl-L-homocysteine + L-Metanephrine (R02920, EC 2.1.1.6). Catalysed by catechol O-methyltransferase: comtb, tomt, LOC307236010.
  3,4-Dihydroxyphenylethyleneglycol <=> 3-Methoxy-4-hydroxyphenylethyleneglycol. S-Adenosyl-L-methionine + 3,4-Dihydroxyphenylethyleneglycol <=> S-Adenosyl-L-homocysteine + 3-Methoxy-4-hydroxyphenylethyleneglycol (R04881, EC 2.1.1.6). Catalysed by catechol O-methyltransferase: comtb, tomt, LOC307236010.
  3,4-Dihydroxymandelate <=> 3-Methoxy-4-hydroxymandelate. S-Adenosyl-L-methionine + 3,4-Dihydroxymandelate <=> S-Adenosyl-L-homocysteine + 3-Methoxy-4-hydroxymandelate (R04887, EC 2.1.1.6). Catalysed by catechol O-methyltransferase: comtb, tomt, LOC307236010.
  L-Noradrenaline <=> L-Normetanephrine. S-Adenosyl-L-methionine + L-Noradrenaline <=> S-Adenosyl-L-homocysteine + L-Normetanephrine (R02534, EC 2.1.1.6). Catalysed by catechol O-methyltransferase: comtb, tomt, LOC307236010.
  UDP-alpha-D-galactose <=> Lactose. UDP-alpha-D-galactose + D-Glucose <=> UDP + Lactose (R00503, EC 2.4.1.22). Catalysed by beta-1,4-galactosyltransferase 1: b4galt1l.
  Lactose <=> alpha-D-Glucose + D-Galactose. Lactose + H2O <=> alpha-D-Glucose + D-Galactose (R01678, EC 3.2.1.108). Catalysed by lactase-phlorizin hydrolase: LOC307243949 (307243949).
  Raffinose <=> Sucrose. Raffinose + H2O <=> D-Galactose + Sucrose (R01103, EC 3.2.1.22). Catalysed by alpha-galactosidase: gla (307235845).
  Melibiose <=> D-Glucose. Melibiose + H2O <=> D-Galactose + D-Glucose (R01101, EC 3.2.1.22). Catalysed by alpha-galactosidase: gla.
  D-Gal alpha 1->6D-Gal alpha 1->6D-Glucose <=> D-Galactose. D-Gal alpha 1->6D-Gal alpha 1->6D-Glucose + H2O <=> D-Galactose + Melibiose (R05549, EC 3.2.1.22). Catalysed by alpha-galactosidase: gla.
  Raffinose <=> Stachyose. Stachyose + H2O <=> Raffinose + D-Galactose (R03634, EC 3.2.1.22). Catalysed by alpha-galactosidase: gla.
  1-Organyl-2-lyso-sn-glycero-3-phosphocholine <=> 1-Radyl-2-acyl-sn-glycero-3-phosphocholine. 1-Radyl-2-acyl-sn-glycero-3-phosphocholine + H2O <=> 1-Organyl-2-lyso-sn-glycero-3-phosphocholine + Carboxylate (R07387, EC 3.1.1.4). Catalysed by secretory phospholipase A2: pla2g12a, pla2g10; cytosolic phospholipase A2: pla2g4ab; calcium-independent phospholipase A2: pla2g6.
  Lactosylceramide <=> Globotriaosylceramide. H2O + Globotriaosylceramide <=> D-Galactose + Lactosylceramide (R05961, EC 3.2.1.22). Catalysed by alpha-galactosidase: gla.
  GM3 <=> GM2. UDP-N-acetyl-D-galactosamine + GM3 <=> UDP + GM2 (R05939, EC 2.4.1.92). Catalysed by (N-Acetylneuraminyl)-galactosylglucosylceramide N-acetylgalactosaminyltransferase: b4galnt1b (307230989).
  GM2 <=> GM1. UDP-D-galactose + GM2 <=> UDP + GM1 (R05941, EC 2.4.1.62). Catalysed by ganglioside galactosyltransferase: b3galt4 (307241100).
  GD3 <=> GD2. UDP-N-acetyl-D-galactosamine + GD3 <=> UDP + GD2 (R05946, EC 2.4.1.92). Catalysed by (N-Acetylneuraminyl)-galactosylglucosylceramide N-acetylgalactosaminyltransferase: b4galnt1b.
  GD2 <=> GD1b. UDP-D-galactose + GD2 <=> UDP + GD1b (R05948, EC 2.4.1.62). Catalysed by ganglioside galactosyltransferase: b3galt4.
  GT3 <=> GT2. UDP-N-acetyl-D-galactosamine + GT3 <=> UDP + GT2 (R05952, EC 2.4.1.92). Catalysed by (N-Acetylneuraminyl)-galactosylglucosylceramide N-acetylgalactosaminyltransferase: b4galnt1b.
  GT2 <=> GT1c. UDP-D-galactose + GT2 <=> UDP + GT1c (R05953, EC 2.4.1.62). Catalysed by ganglioside galactosyltransferase: b3galt4.
  Phosphatidylethanolamine <=> Phosphatidate. Phosphatidylethanolamine + H2O <=> Ethanolamine + Phosphatidate (R02051, EC 3.1.4.4). Catalysed by phospholipase D3/4: pld3.
  D-Glucose 6-phosphate <=> D-Glucose. ATP + D-Glucose <=> ADP + D-Glucose 6-phosphate (R00299, EC 2.7.1.1). Catalysed by hexokinase: LOC307227806, hk1, LOC307229244, hk2.
  D-Glucose 6-phosphate <=> D-Glucose. D-Glucose 6-phosphate + H2O <=> D-Glucose + Orthophosphate (R00303, EC 3.1.3.9). Catalysed by glucose-6-phosphatase: g6pc3, g6pc1a.2.
  D-Glucose 6-phosphate <=> 1D-myo-Inositol 3-phosphate (R07324, EC 5.5.1.4). Catalysed by myo-inositol-1-phosphate synthase: LOC307238675 (307238675).
  Lactosylceramide <=> GA2. UDP-N-acetyl-D-galactosamine + Lactosylceramide <=> UDP + GA2 (R05938, EC 2.4.1.92). Catalysed by (N-Acetylneuraminyl)-galactosylglucosylceramide N-acetylgalactosaminyltransferase: b4galnt1b.
  GA2 <=> Asialo-GM1. UDP-D-galactose + GA2 <=> UDP + Asialo-GM1 (R05956, EC 2.4.1.62). Catalysed by ganglioside galactosyltransferase: b3galt4.
  Lactosylceramide <=> Lactosylceramide sulfate. 3'-Phosphoadenylyl sulfate + Lactosylceramide <=> Adenosine 3',5'-bisphosphate + Lactosylceramide sulfate (R12960, EC 2.8.2.11). Catalysed by galactosylceramide sulfotransferase: LOC307229541, gal3st1a.
  Lactosylceramide sulfate <=> Gangliotriaosylceramide-II3 sulfate. UDP-N-acetyl-D-galactosamine + Lactosylceramide sulfate <=> UDP + Gangliotriaosylceramide-II3 sulfate (R12962, EC 2.4.1.92). Catalysed by (N-Acetylneuraminyl)-galactosylglucosylceramide N-acetylgalactosaminyltransferase: b4galnt1b.
  Lactosylceramide <=> Lactosylceramide sulfate. Lactosylceramide sulfate + H2O <=> Lactosylceramide + Sulfate (R12961, EC 3.1.6.8). Catalysed by arylsulfatase A: arsa.
  Cys-Gly <=> Glycine + L-Cysteine. Cys-Gly + H2O <=> L-Cysteine + Glycine (R00899, EC 3.4.11.1). Catalysed by leucyl aminopeptidase: LOC307232278 (307232278).
  Glutathione <=> R-S-Glutathione. RX + Glutathione <=> Halide + R-S-Glutathione (R03522, EC 2.5.1.18). Catalysed by glutathione S-transferase kappa 1: LOC307234093 (307234093).
  R-S-Cysteinylglycine <=> S-Substituted L-cysteine. R-S-Cysteinylglycine + H2O <=> S-Substituted L-cysteine + Glycine (R04951, EC 3.4.11.1). Catalysed by leucyl aminopeptidase: LOC307232278.
  Glutathione disulfide <=> Glutathione. 2 Glutathione + NADP+ <=> Glutathione disulfide + NADPH + H+ (R00115, EC 1.8.1.7). Catalysed by glutathione reductase (NADPH): gsr (307235479).
  Glutathione <=> 5-Oxoproline + Cys-Gly. Glutathione <=> Cys-Gly + 5-Oxoproline (R11861, EC 4.3.2.7). Catalysed by glutathione-specific gamma-glutamylcyclotransferase: LOC307239432 (307239432), chac2 (307245920), chac1 (307247902).
  Glutathione disulfide <=> Glutathione. Hydrogen peroxide + 2 Glutathione <=> Glutathione disulfide + 2 H2O (R00274, EC 1.11.1.9). Catalysed by glutathione peroxidase: gpx1b (307230033), gpx8 (307232767), gpx3 (307236088), gpx7 (307236664), gpx2 (307239080), gpx9 (307245609).
  Glutathione disulfide <=> Glutathione. 2 Glutathione + ROOH <=> Glutathione disulfide + H2O + ROH (R12578, EC 1.11.1.27). Catalysed by peroxiredoxin 6: prdx6, LOC307238548.
  Lc4Cer <=> 3'-isoLM1. CMP-N-acetylneuraminate + Lc4Cer <=> CMP + 3'-isoLM1 (R06153, EC 2.4.3.6). Catalysed by N-acetyllactosaminide alpha-2,3-sialyltransferase (sialyltransferase 6): st3gal3a (307228642), LOC307237857 (307237857).
  nLc5Cer <=> nLc6Cer. UDP-D-galactose + nLc5Cer <=> UDP + nLc6Cer (R06033, EC 2.4.1.-). Catalysed by beta-1,4-galactosyltransferase 1: b4galt1l.
  Dolichyl diphosphate <=> Dolichyl phosphate. Dolichyl diphosphate + H2O <=> Dolichyl phosphate + Orthophosphate (R01004, EC 3.6.1.43). Catalysed by dolichyldiphosphatase: dolpp1 (307243265).
  P1,P3-Bis(5'-adenosyl) triphosphate <=> ADP. P1,P3-Bis(5'-adenosyl) triphosphate + H2O <=> ADP + AMP (R00187, EC 3.6.1.29). Catalysed by bis(5'-adenosyl)-triphosphatase: fhit (307230092).
  Ethanol <=> Acetaldehyde. Ethanol + NADP+ <=> Acetaldehyde + NADPH + H+ (R00746, EC 1.1.1.2). Catalysed by alcohol dehydrogenase (NADP+): akr1a1a, akr1a1b.
  ADP-ribose <=> D-Ribose 5-phosphate. ADP-ribose + H2O <=> AMP + D-Ribose 5-phosphate (R01054, EC 3.6.1.13). Catalysed by ADP-ribose diphosphatase / 8-oxo-dGDP phosphatase / ADP-D-ribose pyrophosphorylase: nudt5 (307246298).
  Acyl-[acyl-carrier protein] <=> trans-2,3-Dehydroacyl-[acyl-carrier protein]. Acyl-[acyl-carrier protein] + NADP+ <=> trans-2,3-Dehydroacyl-[acyl-carrier protein] + NADPH + H+ (R01404, EC 1.3.1.-). Catalysed by fatty acid synthase, animal type: fasn; mitochondrial enoyl-[acyl-carrier protein] reductase / trans-2-enoyl-CoA reductase: mecr.
  Deoxycytidine <=> dCMP. dCMP + H2O <=> Deoxycytidine + Orthophosphate (R01664, EC 3.1.3.5). Catalysed by 5'-nucleotidase: nt5c2b, LOC307238891, nt5c1aa, nt5c2a, nt5c2l1, nt5m, nt5c1bb.
  D-Glucosamine <=> D-Glucosamine 6-phosphate. ATP + D-Glucosamine <=> ADP + D-Glucosamine 6-phosphate (R01961, EC 2.7.1.1). Catalysed by hexokinase: LOC307227806, hk1, LOC307229244, hk2.
  Imidazole-4-acetaldehyde <=> Imidazole-4-acetate. Imidazole-4-acetaldehyde + NAD+ + H2O <=> Imidazole-4-acetate + NADH + H+ (R04065, EC 1.2.1.3). Catalysed by aldehyde dehydrogenase family 9 member A1: aldh9a1a.1, aldh9a1b.
  Prostaglandin H2 <=> Prostaglandin G2. Prostaglandin H2 + Acceptor + H2O <=> Prostaglandin G2 + Reduced acceptor (R00073, EC 1.14.99.1). Catalysed by prostaglandin-endoperoxide synthase 1: ptgs1 (307232328); prostaglandin-endoperoxide synthase 2: ptgs2b (307237407).
  Prostaglandin G2 <=> Arachidonate. Arachidonate + 2 Oxygen <=> Prostaglandin G2 (R01590, EC 1.14.99.1). Catalysed by prostaglandin-endoperoxide synthase 1: ptgs1; prostaglandin-endoperoxide synthase 2: ptgs2b.
  Arachidonate <=> Phosphatidylcholine. Phosphatidylcholine + H2O <=> 1-Acyl-sn-glycero-3-phosphocholine + Arachidonate (R01317, EC 3.1.1.4). Catalysed by secretory phospholipase A2: pla2g12a, pla2g10; cytosolic phospholipase A2: pla2g4ab; calcium-independent phospholipase A2: pla2g6.
  Nicotinamide-beta-riboside <=> Nicotinamide D-ribonucleotide. Nicotinamide D-ribonucleotide + H2O <=> Nicotinamide-beta-riboside + Orthophosphate (R02323, EC 3.1.3.5). Catalysed by 5'-nucleotidase: nt5c2b, LOC307238891, nt5c1aa, nt5c2a, nt5c2l1, nt5m, nt5c1bb.
  Deoxyuridine <=> dUMP. dUMP + H2O <=> Deoxyuridine + Orthophosphate (R02102, EC 3.1.3.5). Catalysed by 5'-nucleotidase: nt5c2b, LOC307238891, nt5c1aa, nt5c2a, nt5c2l1, nt5m, nt5c1bb.
  Deoxyuridine <=> Uracil. Deoxyuridine + Orthophosphate <=> Uracil + 2-Deoxy-D-ribose 1-phosphate (R02484, EC 2.4.2.3). Catalysed by uridine phosphorylase: upp1, upp2.
  (R)-Lactaldehyde <=> Methylglyoxal. (R)-Lactaldehyde + NAD+ <=> Methylglyoxal + NADH + H+ (R02527, EC 1.1.1.79). Catalysed by glyoxylate/hydroxypyruvate reductase: grhprb, grhpra.
  N-Trimethyl-2-aminoethylphosphonate <=> CMP-N-trimethyl-2-aminoethylphosphonate. CTP + N-Trimethyl-2-aminoethylphosphonate <=> Diphosphate + CMP-N-trimethyl-2-aminoethylphosphonate (R02590, EC 2.7.7.15). Catalysed by choline-phosphate cytidylyltransferase: pcyt1aa, LOC307239631, LOC307244650.
  Leukotriene B4 <=> Leukotriene A4. Leukotriene A4 + H2O <=> Leukotriene B4 (R03057, EC 3.3.2.6). Catalysed by leukotriene-A4 hydrolase: lta4h (307246210).
  4-Trimethylammoniobutanal <=> 4-Trimethylammoniobutanoate. 4-Trimethylammoniobutanal + NAD+ + H2O <=> 4-Trimethylammoniobutanoate + NADH + H+ (R03283, EC 1.2.1.3, 1.2.1.47). Catalysed by aldehyde dehydrogenase family 9 member A1: aldh9a1a.1, aldh9a1b.
  Protein lysine <=> Procollagen 5-hydroxy-L-lysine. Protein lysine + 2-Oxoglutarate + Oxygen <=> Procollagen 5-hydroxy-L-lysine + Succinate + CO2 (R03376, EC 1.14.11.4). Catalysed by lysyl hydroxylase/galactosyltransferase/glucosyltransferase: plod3 (307247353).
  Procollagen 5-hydroxy-L-lysine <=> 5-(D-Galactosyloxy)-L-lysine-procollagen. UDP-alpha-D-galactose + Procollagen 5-hydroxy-L-lysine <=> UDP + 5-(D-Galactosyloxy)-L-lysine-procollagen (R03380, EC 2.4.1.50). Catalysed by lysyl hydroxylase/galactosyltransferase/glucosyltransferase: plod3.
  1-(1-Alkenyl)-sn-glycero-3-phosphoethanolamine <=> sn-Glycero-3-phosphoethanolamine. 1-(1-Alkenyl)-sn-glycero-3-phosphoethanolamine + H2O <=> Aldehyde + sn-Glycero-3-phosphoethanolamine (R03415, EC 3.3.2.2). Catalysed by alkenylglycerophosphocholine hydrolase: tmem86a (307231874).
  N6,N6,N6-Trimethyl-L-lysine <=> (3S)-3-Hydroxy-N6,N6,N6-trimethyl-L-lysine. N6,N6,N6-Trimethyl-L-lysine + 2-Oxoglutarate + Oxygen <=> (3S)-3-Hydroxy-N6,N6,N6-trimethyl-L-lysine + Succinate + CO2 (R03451, EC 1.14.11.8). Catalysed by trimethyllysine dioxygenase: tmlhe (307240038).
  1D-myo-Inositol 3,4,5,6-tetrakisphosphate <=> 1D-myo-Inositol 1,3,4,5,6-pentakisphosphate. ATP + 1D-myo-Inositol 3,4,5,6-tetrakisphosphate <=> ADP + 1D-myo-Inositol 1,3,4,5,6-pentakisphosphate (R03479, EC 2.7.1.134). Catalysed by inositol-1,3,4-trisphosphate 5/6-kinase / inositol-tetrakisphosphate 1-kinase: LOC307234875, LOC307239087.
  Carbamate <=> Carbamoyl phosphate. ATP + Carbamate <=> ADP + Carbamoyl phosphate (R01395, EC 6.3.5.5). Catalysed by carbamoyl-phosphate synthase / aspartate carbamoyltransferase / dihydroorotase: cad.
  L-Selenocysteine <=> L-Alanine + Hydrogen selenide. L-Selenocysteine + Reduced acceptor <=> Hydrogen selenide + L-Alanine + Acceptor (R03599, EC 4.4.1.16). Catalysed by selenocysteine lyase: scly (307231966).
  Selenophosphoric acid <=> L-Selenocysteinyl-tRNA(Sec). O-Phosphoseryl-tRNA(Sec) + Selenophosphoric acid + H2O <=> L-Selenocysteinyl-tRNA(Sec) + 2 Orthophosphate (R08224, EC 2.9.1.2). Catalysed by O-phospho-L-seryl-tRNASec:L-selenocysteinyl-tRNA synthase: sepsecs (307247357).
  Linoleate <=> Phosphatidylcholine. Phosphatidylcholine + H2O <=> 1-Acyl-sn-glycero-3-phosphocholine + Linoleate (R07064, EC 3.1.1.4). Catalysed by secretory phospholipase A2: pla2g12a, pla2g10; cytosolic phospholipase A2: pla2g4ab; calcium-independent phospholipase A2: pla2g6.
  Glutaminyl-tRNA <=> L-Glutamine. ATP + L-Glutamine + tRNA(Gln) <=> AMP + Diphosphate + Glutaminyl-tRNA (R03652, EC 6.1.1.18). Catalysed by glutaminyl-tRNA synthetase: qars1 (307241093).
  5,6-Dihydroxyindole-2-carboxylate <=> 5,6-Indolequinone-2-carboxylic acid. 2 5,6-Dihydroxyindole-2-carboxylate + Oxygen <=> 2 5,6-Indolequinone-2-carboxylic acid + 2 H2O (R08965, EC 1.14.18.-). Catalysed by tyrosinase-related protein 1: tyrp1b (307228846), LOC307246933 (307246933).
  Aminoacetone <=> Methylglyoxal. Aminoacetone + H2O + Oxygen <=> Methylglyoxal + Ammonia + Hydrogen peroxide (R02529, EC 1.4.3.21). Catalysed by primary-amine oxidase: LOC307236392, LOC307236947.
  Protein lysine <=> Protein N6-methyl-L-lysine. Protein lysine + S-Adenosyl-L-methionine <=> Protein N6-methyl-L-lysine + S-Adenosyl-L-homocysteine (R03875, EC 2.1.1.354, 2.1.1.367). Catalysed by [histone H3]-lysine4 N-trimethyltransferase MLL1: kmt2a (307234762); [histone H3]-lysine4 N-trimethyltransferase MLL5: kmt2e (307246155); [histone H3]-lysine9 N-methyltransferase: prdm16 (307241778).
  Protein N6-methyl-L-lysine <=> Protein N6,N6-dimethyl-L-lysine. S-Adenosyl-L-methionine + Protein N6-methyl-L-lysine <=> S-Adenosyl-L-homocysteine + Protein N6,N6-dimethyl-L-lysine (R04866, EC 2.1.1.354). Catalysed by [histone H3]-lysine4 N-trimethyltransferase MLL1: kmt2a; [histone H3]-lysine4 N-trimethyltransferase MLL5: kmt2e.
  Protein N6,N6-dimethyl-L-lysine <=> Protein N6,N6,N6-trimethyl-L-lysine. S-Adenosyl-L-methionine + Protein N6,N6-dimethyl-L-lysine <=> S-Adenosyl-L-homocysteine + Protein N6,N6,N6-trimethyl-L-lysine (R04867, EC 2.1.1.354). Catalysed by [histone H3]-lysine4 N-trimethyltransferase MLL1: kmt2a; [histone H3]-lysine4 N-trimethyltransferase MLL5: kmt2e.
  Glutaminyl-tRNA <=> L-Glutamyl-tRNA(Gln). Glutaminyl-tRNA + L-Glutamate + Orthophosphate + ADP <=> L-Glutamyl-tRNA(Gln) + L-Glutamine + ATP + H2O (R03905, EC 6.3.5.7). Catalysed by aspartyl-tRNA(Asn)/glutamyl-tRNA(Gln) amidotransferase subunit B: gatb (307229163).
  3-Hydroxyisovaleryl-CoA <=> 3-Methylcrotonyl-CoA. 3-Hydroxyisovaleryl-CoA <=> 3-Methylcrotonyl-CoA + H2O (R04137, EC 4.2.1.17). Catalysed by enoyl-CoA hydratase / 3-hydroxyacyl-CoA dehydrogenase / 3,2-trans-enoyl-CoA isomerase: ehhadh.
  2-Acyl-1-alkyl-sn-glycero-3-phosphate <=> 1-Alkyl-2-acylglycerol. 2-Acyl-1-alkyl-sn-glycero-3-phosphate + H2O <=> 1-Alkyl-2-acylglycerol + Orthophosphate (R04162, EC 3.1.3.4). Catalysed by phospholipid phosphatase: LOC307228739, LOC307232429, ppap2d, LOC307238435, LOC307238813, plpp3, plpp2b, plpp1a.
  alpha-D-Galactosyl-(1->4)-beta-D-galactosyl-(1->4)-beta-D-glucosyl-(1<->1)-ceramide <=> Lactosylceramide. alpha-D-Galactosyl-(1->4)-beta-D-galactosyl-(1->4)-beta-D-glucosyl-(1<->1)-ceramide + H2O <=> D-Galactose + Lactosylceramide (R03618, EC 3.2.1.22). Catalysed by alpha-galactosidase: gla.
  (2S,3S)-3-Hydroxy-2-methylbutanoyl-CoA <=> 2-Methylacetoacetyl-CoA. (2S,3S)-3-Hydroxy-2-methylbutanoyl-CoA + NAD+ <=> 2-Methylacetoacetyl-CoA + NADH + H+ (R04203, EC 1.1.1.35). Catalysed by enoyl-CoA hydratase / 3-hydroxyacyl-CoA dehydrogenase / 3,2-trans-enoyl-CoA isomerase: ehhadh.
  (2S,3S)-3-Hydroxy-2-methylbutanoyl-CoA <=> 2-Methylbut-2-enoyl-CoA. (2S,3S)-3-Hydroxy-2-methylbutanoyl-CoA <=> 2-Methylbut-2-enoyl-CoA + H2O (R04204, EC 4.2.1.17). Catalysed by enoyl-CoA hydratase / 3-hydroxyacyl-CoA dehydrogenase / 3,2-trans-enoyl-CoA isomerase: ehhadh.
  2-Aminoethylphosphonate <=> CMP-2-aminoethylphosphonate. CTP + 2-Aminoethylphosphonate <=> Diphosphate + CMP-2-aminoethylphosphonate (R04247, EC 2.7.7.14). Catalysed by ethanolamine-phosphate cytidylyltransferase: pcyt2, LOC307237246.
  O-1-Alk-1-enyl-2-acyl-sn-glycero-3-phosphoethanolamine <=> 2-Acyl-1-(1-alkenyl)-sn-glycero-3-phosphate. O-1-Alk-1-enyl-2-acyl-sn-glycero-3-phosphoethanolamine + H2O <=> 2-Acyl-1-(1-alkenyl)-sn-glycero-3-phosphate + Ethanolamine (R07385, EC 3.1.4.4). Catalysed by phospholipase D3/4: pld3.
  Phosphatidylinositol-3,4,5-trisphosphate <=> 1-Phosphatidyl-D-myo-inositol 4,5-bisphosphate. Phosphatidylinositol-3,4,5-trisphosphate + H2O <=> 1-Phosphatidyl-D-myo-inositol 4,5-bisphosphate + Orthophosphate (R04513, EC 3.1.3.67). Catalysed by phosphatidylinositol-3,4,5-trisphosphate 3-phosphatase and dual-specificity protein phosphatase PTEN: ptena, ptenb.
  Phosphatidylinositol-3,4,5-trisphosphate <=> 1-Phosphatidyl-D-myo-inositol 4,5-bisphosphate. ATP + 1-Phosphatidyl-D-myo-inositol 4,5-bisphosphate <=> ADP + Phosphatidylinositol-3,4,5-trisphosphate (R04545, EC 2.7.1.153). Catalysed by phosphatidylinositol-4,5-bisphosphate 3-kinase catalytic subunit alpha/beta/delta: pik3ca (307231058), pik3cb (307234629), LOC307238242 (307238242), pik3cd (307241691), LOC307247571 (307247571).
  5-Hydroxyindoleacetaldehyde <=> 5-Hydroxyindoleacetate. 5-Hydroxyindoleacetaldehyde + NAD+ + H2O <=> 5-Hydroxyindoleacetate + H+ + NADH (R04903, EC 1.2.1.3). Catalysed by aldehyde dehydrogenase family 9 member A1: aldh9a1a.1, aldh9a1b.
  Se-Methyl-L-selenocysteine <=> Methaneselenol. Se-Methyl-L-selenocysteine + H2O <=> Pyruvate + Ammonia + Methaneselenol (R09366, EC 4.4.1.13). Catalysed by kynurenine---oxoglutarate transaminase / cysteine-S-conjugate beta-lyase / glutamine---phenylpyruvate transaminase: LOC307231317, kyat1, LOC307243231.
  L-Selenocystathionine <=> Selenohomocysteine. L-Selenocystathionine + H2O <=> Selenohomocysteine + Ammonia + Pyruvate (R04941, EC 4.4.1.13). Catalysed by kynurenine---oxoglutarate transaminase / cysteine-S-conjugate beta-lyase / glutamine---phenylpyruvate transaminase: LOC307231317, kyat1, LOC307243231.
  1-(1-Alkenyl)-sn-glycero-3-phosphoethanolamine <=> O-1-Alk-1-enyl-2-acyl-sn-glycero-3-phosphoethanolamine. O-1-Alk-1-enyl-2-acyl-sn-glycero-3-phosphoethanolamine + H2O <=> 1-(1-Alkenyl)-sn-glycero-3-phosphoethanolamine + Carboxylate (R07379, EC 3.1.1.4). Catalysed by secretory phospholipase A2: pla2g12a, pla2g10; cytosolic phospholipase A2: pla2g4ab; calcium-independent phospholipase A2: pla2g6.
  1-(1-Alkenyl)-sn-glycero-3-phosphoethanolamine <=> 1-(1-Alkenyl)-sn-glycerol. 1-(1-Alkenyl)-sn-glycero-3-phosphoethanolamine + H2O <=> 1-(1-Alkenyl)-sn-glycerol + Ethanolamine phosphate (R07380, EC 3.1.4.-). Catalysed by ectonucleotide pyrophosphatase/phosphodiesterase family member 6: enpp6 (307235568).
  1-(1-Alkenyl)-sn-glycero-3-phosphoethanolamine <=> 1-(1-Alkenyl)-sn-glycero-3-phosphate. 1-(1-Alkenyl)-sn-glycero-3-phosphoethanolamine + H2O <=> 1-(1-Alkenyl)-sn-glycero-3-phosphate + Ethanolamine (R07388, EC 3.1.4.39). Catalysed by ectonucleotide pyrophosphatase/phosphodiesterase family member 2: enpp2 (307233940), LOC307242275 (307242275); lysophospholipase D: gdpd1 (307234568).
  9-cis-Retinal <=> 9-cis-Retinoic acid. 9-cis-Retinal + NAD+ + H2O <=> 9-cis-Retinoic acid + NADH + H+ (R08385, EC 1.2.1.36). Catalysed by retinal dehydrogenase: aldh1a3, aldh1a2, LOC307232707.
  Phosphatidylinositol-3,4,5-trisphosphate <=> 1-Phosphatidyl-1D-myo-inositol 3,4-bisphosphate. Phosphatidylinositol-3,4,5-trisphosphate + H2O <=> 1-Phosphatidyl-1D-myo-inositol 3,4-bisphosphate + Orthophosphate (R09827, EC 3.1.3.36, 3.1.3.86). Catalysed by phosphatidylinositol-3,4,5-trisphosphate 5-phosphatase 2: inppl1a (307235373), inppl1b (307236027); inositol polyphosphate 5-phosphatase INPP5E: inpp5e; synaptojanin: synj1.
  1-Phosphatidyl-1D-myo-inositol 3,5-bisphosphate <=> 1-Phosphatidyl-1D-myo-inositol 5-phosphate. 1-Phosphatidyl-1D-myo-inositol 3,5-bisphosphate + H2O <=> 1-Phosphatidyl-1D-myo-inositol 5-phosphate + Orthophosphate (R10928, EC 3.1.3.95). Catalysed by myotubularin-related protein 14: mtmr14 (307230814).
  1-Phosphatidyl-1D-myo-inositol 5-phosphate <=> 1-Phosphatidyl-D-myo-inositol 4,5-bisphosphate. ATP + 1-Phosphatidyl-1D-myo-inositol 5-phosphate <=> ADP + 1-Phosphatidyl-D-myo-inositol 4,5-bisphosphate (R05803, EC 2.7.1.149). Catalysed by 1-phosphatidylinositol-5-phosphate 4-kinase: LOC307228971 (307228971), LOC307230424 (307230424), pip4k2ca (307240889), pip4k2aa (307245211).
  1-Phosphatidyl-1D-myo-inositol 3,5-bisphosphate <=> 1-Phosphatidyl-1D-myo-inositol 3-phosphate. 1-Phosphatidyl-1D-myo-inositol 3,5-bisphosphate + H2O <=> 1-Phosphatidyl-1D-myo-inositol 3-phosphate + Orthophosphate (R12124, EC 3.1.3.-). Catalysed by phosphatidylinositol 3,5-bisphosphate 5-phosphatase: fig4a (307227423).
  C22966 <=> C22967. C22966 + H2O <=> C22967 + Unsaturated fatty acid (R13395, EC 3.1.1.-). Catalysed by post-GPI attachment to proteins factor 3: pgap3.
  (GalNAc)1 (GlcN)1 (Man)3 (EtN)2 (P)2 (protein)1 (Ino-P)1 <=> (Gal)1 (GalNAc)1 (GlcN)1 (Man)3 (EtN)2 (P)2 (protein)1 (Ino-P)1. UDP-D-galactose + G13350 <=> UDP + G13351 (R13391, EC 2.4.1.62). Catalysed by ganglioside galactosyltransferase: b3galt4.
  Acyl-[acyl-carrier protein] + Malonyl-[acyl-carrier protein] <=> 3-Oxoacyl-[acyl-carrier protein] + CO2 + Acyl-carrier protein (R02768, EC 2.3.1.179). Catalysed by 3-oxoacyl-[acyl-carrier-protein] synthase II: oxsm.

Other genes on the map
  uqcrh (307237615): ubiquinol-cytochrome c reductase subunit 6 [K00416]
  LOC307238170 (307238170): ubiquinol-cytochrome c reductase subunit 6 [K00416]
  uqcr10 (307243302): ubiquinol-cytochrome c reductase subunit 9 [K00419]
  scdb (307242012): stearoyl-CoA desaturase (Delta-9 desaturase) [K00507; EC 1.14.19.1]
  scd (307245444): stearoyl-CoA desaturase (Delta-9 desaturase) [K00507; EC 1.14.19.1]
  LOC307234233 (307234233): H+/K+-exchanging ATPase subunit alpha [K01542; EC 7.2.2.19]
  atp5pb (307241405): F-type H+-transporting ATPase subunit b [K02127]
  LOC307242914 (307242914): F-type H+-transporting ATPase subunit e [K02129]
  LOC307232922 (307232922): F-type H+-transporting ATPase subunit alpha [K02132]
  atp5fa1 (307242864): F-type H+-transporting ATPase subunit alpha [K02132]
  LOC307227526 (307227526): F-type H+-transporting ATPase subunit beta [K02133; EC 7.1.2.2]
  LOC307243835 (307243835): F-type H+-transporting ATPase subunit beta [K02133; EC 7.1.2.2]
  atp5f1d (307248221): F-type H+-transporting ATPase subunit delta [K02134]
  atp5f1e (307241144): F-type H+-transporting ATPase subunit epsilon [K02135]
  atp5f1c (307246546): F-type H+-transporting ATPase subunit gamma [K02136]
  atp5pd (307229376): F-type H+-transporting ATPase subunit d [K02138]
  atp6v1h (307238491): V-type H+-transporting ATPase subunit H [K02144]
  atp6v1ba (307242414): V-type H+-transporting ATPase subunit B [K02147]
  atp6v1b2 (307243546): V-type H+-transporting ATPase subunit B [K02147]
  atp6v1e1a (307231644): V-type H+-transporting ATPase subunit E [K02150]
  atp6v1e1b (307246211): V-type H+-transporting ATPase subunit E [K02150]
  atpv0e2 (307228824): V-type H+-transporting ATPase subunit e [K02153]
  atp6v0e1 (307235498): V-type H+-transporting ATPase subunit e [K02153]
  cox6c (307230344): cytochrome c oxidase subunit 6c [K02268]
  cox7b (307240510): cytochrome c oxidase subunit 7b [K02271]
  atp6v0b (307238044): V-type H+-transporting ATPase 21kDa proteolipid subunit [K03661]
  ndufa3 (307233757): NADH dehydrogenase (ubiquinone) 1 alpha subcomplex subunit 3 [K03947]
  ndufa8 (307243280): NADH dehydrogenase (ubiquinone) 1 alpha subcomplex subunit 8 [K03952]
  ndufb2 (307246199): NADH dehydrogenase (ubiquinone) 1 beta subcomplex subunit 2 [K03958]
  ndufb3 (307238555): NADH dehydrogenase (ubiquinone) 1 beta subcomplex subunit 3 [K03959]
  ndufb5 (307230232): NADH dehydrogenase (ubiquinone) 1 beta subcomplex subunit 5 [K03961]
  ndufb8 (307245302): NADH dehydrogenase (ubiquinone) 1 beta subcomplex subunit 8 [K03964]
  pigk (307238311): GPI-anchor transamidase subunit K [K05290]
  ndufa13 (307238224): NADH dehydrogenase (ubiquinone) 1 alpha subcomplex subunit 13 [K11353]

Modules complete in this genome
  C10-C20 isoprenoid biosynthesis, non-plant eukaryotes (M00367)
  beta-Oxidation, acyl-CoA synthesis (M00086)
  Lactosylceramide biosynthesis (M00066)
  Glycosaminoglycan biosynthesis, heparan sulfate backbone (M00059)
  Catecholamine biosynthesis, tyrosine => dopamine => noradrenaline => adrenaline (M00042)
  Creatine pathway (M00047)
  Acylglycerol degradation (M00098)
  V-type ATPase, eukaryotes (M00160)
  Fatty acid biosynthesis, elongation (M00083)
  beta-Oxidation (M00087)
  Phosphatidylethanolamine (PE) biosynthesis, ethanolamine => PE (M00092)
  Betaine metabolism, animals, betaine => glycine (M00974)
  NAD biosynthesis, tryptophan => quinolinate => NAD (M00912)
  GPI-anchor remodeling (M00983)
  GDP-Man biosynthesis, Man => GDP-Man (M01015)
